Butirosin and neomycin biosynthesis in Ignicoccus hospitalis (strain KIN4/I / DSM 18386 / JCM 14125)
Subsystem of Path2Models BMID000000140692, a genome-scale metabolic model of Ignicoccus hospitalis (strain KIN4/I / DSM 18386 / JCM 14125). It holds 2 reactions and 2 genes.
The model assigns no subsystems; reactions are grouped by the KEGG pathway of their KEGG reaction, so a group may be only a fragment of its pathway. Arrows are two-way because the pipeline did not curate directions.

1. ATP:D-glucose 6-phosphotransferase (MNXR2720_i), EC 2.7.1.1, 2.7.1.2
   H(+) + beta-D-glucose 6-phosphate(2-) + ADP ⇌ ATP + D-glucopyranose  (intracellular)
   Genes: IGNI_RS07045

2. FMNH2:NADP+ oxidoreductase (MNXR55424_i), EC 1.5.1.-, 1.5.1.29, 1.5.1.38, 1.5.1.39
   2 H(+) + flavin mononucleotide + NADPH ⇌ FMNH2 + NADP(+)  (intracellular)
   Genes: MetaCyc_GHYN_641_MONOMER

Genes: IGNI_RS07045, MetaCyc_GHYN_641_MONOMER